Pathway: Metabolic pathways - Burkholderia pseudomallei MSHR305 (part 1 of 11)
KEGG pathway bpse01100
Organism: Burkholderia pseudomallei MSHR305 (Prokaryotes > Bacteria > Betaproteobacteria > Burkholderia)
Genes are placed on KEGG's reference pathway by orthology. The organism may not use every step.
Class: Pathway map

Fatty acid biosynthesis, elongation (module M00083, complete in this genome):
(1) Acetyl-[acyl-carrier protein] + Malonyl-[acyl-carrier protein] <=> Acetoacetyl-[acp]. Acetyl-[acyl-carrier protein] + Malonyl-[acyl-carrier protein] <=> Acetoacetyl-[acp] + CO2 + Acyl-carrier protein (R04355, EC 2.3.1.179). Catalysed by 3-oxoacyl-[acyl-carrier-protein] synthase II: fabF (BDL_3003).
(2) Acetoacetyl-[acp] <=> (3R)-3-Hydroxybutanoyl-[acyl-carrier protein]. (3R)-3-Hydroxybutanoyl-[acyl-carrier protein] + NADP+ <=> Acetoacetyl-[acp] + NADPH + H+ (R04533, EC 1.1.1.100). Catalysed by 3-oxoacyl-[acyl-carrier protein] reductase: BDL_1017, fabG (BDL_3001), BDL_3997, BDL_4154, BDL_4546, BDL_862.
(3) (3R)-3-Hydroxybutanoyl-[acyl-carrier protein] <=> But-2-enoyl-[acyl-carrier protein]. (3R)-3-Hydroxybutanoyl-[acyl-carrier protein] <=> But-2-enoyl-[acyl-carrier protein] + H2O (R04428, EC 4.2.1.59). Catalysed by 3-hydroxyacyl-[acyl-carrier-protein] dehydratase: fabZ (BDL_3399).
(4) But-2-enoyl-[acyl-carrier protein] <=> Butyryl-[acp]. Butyryl-[acp] + NAD+ <=> But-2-enoyl-[acyl-carrier protein] + NADH + H+ (R04429, EC 1.3.1.9). Catalysed by enoyl-[acyl-carrier protein] reductase I: fabI (BDL_3339), BDL_3957; enoyl-[acyl-carrier protein] reductase / trans-2-enoyl-CoA reductase (NAD+): BDL_555. Alternatively: Butyryl-[acp] + NADP+ <=> But-2-enoyl-[acyl-carrier protein] + NADPH + H+ (R04430, EC 1.3.1.10). Catalysed by enoyl-[acyl-carrier protein] reductase I: fabI, BDL_3957.
(5) Butyryl-[acp] + Malonyl-[acyl-carrier protein] <=> 3-Oxohexanoyl-[acp]. Butyryl-[acp] + Malonyl-[acyl-carrier protein] <=> 3-Oxohexanoyl-[acp] + CO2 + Acyl-carrier protein (R04952, EC 2.3.1.179). Catalysed by 3-oxoacyl-[acyl-carrier-protein] synthase II: fabF.
(6) 3-Oxohexanoyl-[acp] <=> (3R)-3-Hydroxyhexanoyl-[acyl-carrier protein]. (3R)-3-Hydroxyhexanoyl-[acyl-carrier protein] + NADP+ <=> 3-Oxohexanoyl-[acp] + NADPH + H+ (R04953, EC 1.1.1.100). Catalysed by 3-oxoacyl-[acyl-carrier protein] reductase: BDL_1017, fabG, BDL_3997, BDL_4154, BDL_4546, BDL_862.
(7) (3R)-3-Hydroxyhexanoyl-[acyl-carrier protein] <=> trans-Hex-2-enoyl-[acp]. (3R)-3-Hydroxyhexanoyl-[acyl-carrier protein] <=> trans-Hex-2-enoyl-[acp] + H2O (R04954, EC 4.2.1.59). Catalysed by 3-hydroxyacyl-[acyl-carrier-protein] dehydratase: fabZ.
(8) trans-Hex-2-enoyl-[acp] <=> Hexanoyl-[acp]. Hexanoyl-[acp] + NAD+ <=> trans-Hex-2-enoyl-[acp] + NADH + H+ (R04955, EC 1.3.1.9). Catalysed by enoyl-[acyl-carrier protein] reductase I: fabI, BDL_3957; enoyl-[acyl-carrier protein] reductase / trans-2-enoyl-CoA reductase (NAD+): BDL_555. Alternatively: Hexanoyl-[acp] + NADP+ <=> trans-Hex-2-enoyl-[acp] + NADPH + H+ (R04956, EC 1.3.1.10). Catalysed by enoyl-[acyl-carrier protein] reductase I: fabI, BDL_3957.
(9) Hexanoyl-[acp] + Malonyl-[acyl-carrier protein] <=> 3-Oxooctanoyl-[acp]. Hexanoyl-[acp] + Malonyl-[acyl-carrier protein] <=> 3-Oxooctanoyl-[acp] + CO2 + Acyl-carrier protein (R04957, EC 2.3.1.179). Catalysed by 3-oxoacyl-[acyl-carrier-protein] synthase II: fabF.
(10) 3-Oxooctanoyl-[acp] <=> (3R)-3-Hydroxyoctanoyl-[acyl-carrier protein]. (3R)-3-Hydroxyoctanoyl-[acyl-carrier protein] + NADP+ <=> 3-Oxooctanoyl-[acp] + NADPH + H+ (R04536, EC 1.1.1.100). Catalysed by 3-oxoacyl-[acyl-carrier protein] reductase: BDL_1017, fabG, BDL_3997, BDL_4154, BDL_4546, BDL_862.
(11) (3R)-3-Hydroxyoctanoyl-[acyl-carrier protein] <=> trans-Oct-2-enoyl-[acp]. (3R)-3-Hydroxyoctanoyl-[acyl-carrier protein] <=> trans-Oct-2-enoyl-[acp] + H2O (R04537, EC 4.2.1.59). Catalysed by 3-hydroxyacyl-[acyl-carrier-protein] dehydratase: fabZ.
(12) trans-Oct-2-enoyl-[acp] <=> Octanoyl-[acp]. Octanoyl-[acp] + NAD+ <=> trans-Oct-2-enoyl-[acp] + NADH + H+ (R04958, EC 1.3.1.9). Catalysed by enoyl-[acyl-carrier protein] reductase I: fabI, BDL_3957; enoyl-[acyl-carrier protein] reductase / trans-2-enoyl-CoA reductase (NAD+): BDL_555. Alternatively: Octanoyl-[acp] + NADP+ <=> trans-Oct-2-enoyl-[acp] + NADPH + H+ (R04959, EC 1.3.1.10). Catalysed by enoyl-[acyl-carrier protein] reductase I: fabI, BDL_3957.
(13) Octanoyl-[acp] + Malonyl-[acyl-carrier protein] <=> 3-Oxodecanoyl-[acp]. Octanoyl-[acp] + Malonyl-[acyl-carrier protein] <=> 3-Oxodecanoyl-[acp] + CO2 + Acyl-carrier protein (R04960, EC 2.3.1.179). Catalysed by 3-oxoacyl-[acyl-carrier-protein] synthase II: fabF.
(14) 3-Oxodecanoyl-[acp] <=> (3R)-3-Hydroxydecanoyl-[acyl-carrier protein]. (3R)-3-Hydroxydecanoyl-[acyl-carrier protein] + NADP+ <=> 3-Oxodecanoyl-[acp] + NADPH (R04534, EC 1.1.1.100). Catalysed by 3-oxoacyl-[acyl-carrier protein] reductase: BDL_1017, fabG, BDL_3997, BDL_4154, BDL_4546, BDL_862.
(15) (3R)-3-Hydroxydecanoyl-[acyl-carrier protein] <=> trans-Dec-2-enoyl-[acp]. (3R)-3-Hydroxydecanoyl-[acyl-carrier protein] <=> trans-Dec-2-enoyl-[acp] + H2O (R04535, EC 4.2.1.59). Catalysed by 3-hydroxyacyl-[acyl-carrier-protein] dehydratase: fabZ.
(16) trans-Dec-2-enoyl-[acp] <=> Decanoyl-[acp]. Decanoyl-[acp] + NAD+ <=> trans-Dec-2-enoyl-[acp] + NADH + H+ (R04961, EC 1.3.1.9). Catalysed by enoyl-[acyl-carrier protein] reductase I: fabI, BDL_3957; enoyl-[acyl-carrier protein] reductase / trans-2-enoyl-CoA reductase (NAD+): BDL_555. Alternatively: Decanoyl-[acp] + NADP+ <=> trans-Dec-2-enoyl-[acp] + NADPH + H+ (R04962, EC 1.3.1.10). Catalysed by enoyl-[acyl-carrier protein] reductase I: fabI, BDL_3957.
(17) Decanoyl-[acp] + Malonyl-[acyl-carrier protein] <=> 3-Oxododecanoyl-[acp]. Decanoyl-[acp] + Malonyl-[acyl-carrier protein] <=> 3-Oxododecanoyl-[acp] + CO2 + Acyl-carrier protein (R04963, EC 2.3.1.179). Catalysed by 3-oxoacyl-[acyl-carrier-protein] synthase II: fabF.
(18) 3-Oxododecanoyl-[acp] <=> (3R)-3-Hydroxydodecanoyl-[acyl-carrier protein]. (3R)-3-Hydroxydodecanoyl-[acyl-carrier protein] + NADP+ <=> 3-Oxododecanoyl-[acp] + NADPH + H+ (R04964, EC 1.1.1.100). Catalysed by 3-oxoacyl-[acyl-carrier protein] reductase: BDL_1017, fabG, BDL_3997, BDL_4154, BDL_4546, BDL_862.
(19) (3R)-3-Hydroxydodecanoyl-[acyl-carrier protein] <=> trans-Dodec-2-enoyl-[acp]. (3R)-3-Hydroxydodecanoyl-[acyl-carrier protein] <=> trans-Dodec-2-enoyl-[acp] + H2O (R04965, EC 4.2.1.59). Catalysed by 3-hydroxyacyl-[acyl-carrier-protein] dehydratase: fabZ.
(20) trans-Dodec-2-enoyl-[acp] <=> Dodecanoyl-[acyl-carrier protein]. Dodecanoyl-[acyl-carrier protein] + NAD+ <=> trans-Dodec-2-enoyl-[acp] + NADH + H+ (R04724, EC 1.3.1.9). Catalysed by enoyl-[acyl-carrier protein] reductase I: fabI, BDL_3957; enoyl-[acyl-carrier protein] reductase / trans-2-enoyl-CoA reductase (NAD+): BDL_555. Alternatively: Dodecanoyl-[acyl-carrier protein] + NADP+ <=> trans-Dodec-2-enoyl-[acp] + NADPH + H+ (R04725, EC 1.3.1.10). Catalysed by enoyl-[acyl-carrier protein] reductase I: fabI, BDL_3957.
(21) Dodecanoyl-[acyl-carrier protein] + Malonyl-[acyl-carrier protein] <=> 3-Oxotetradecanoyl-[acp]. Dodecanoyl-[acyl-carrier protein] + Malonyl-[acyl-carrier protein] <=> 3-Oxotetradecanoyl-[acp] + CO2 + Acyl-carrier protein (R04726, EC 2.3.1.179). Catalysed by 3-oxoacyl-[acyl-carrier-protein] synthase II: fabF.
(22) 3-Oxotetradecanoyl-[acp] <=> (3R)-3-Hydroxytetradecanoyl-[acyl-carrier protein]. (3R)-3-Hydroxytetradecanoyl-[acyl-carrier protein] + NADP+ <=> 3-Oxotetradecanoyl-[acp] + NADPH + H+ (R04566, EC 1.1.1.100). Catalysed by 3-oxoacyl-[acyl-carrier protein] reductase: BDL_1017, fabG, BDL_3997, BDL_4154, BDL_4546, BDL_862.
(23) (3R)-3-Hydroxytetradecanoyl-[acyl-carrier protein] <=> trans-Tetradec-2-enoyl-[acp]. (3R)-3-Hydroxytetradecanoyl-[acyl-carrier protein] <=> trans-Tetradec-2-enoyl-[acp] + H2O (R04568, EC 4.2.1.59). Catalysed by 3-hydroxyacyl-[acyl-carrier-protein] dehydratase: fabZ.
(24) trans-Tetradec-2-enoyl-[acp] <=> Tetradecanoyl-[acp]. Tetradecanoyl-[acp] + NAD+ <=> trans-Tetradec-2-enoyl-[acp] + NADH + H+ (R04966, EC 1.3.1.9). Catalysed by enoyl-[acyl-carrier protein] reductase I: fabI, BDL_3957; enoyl-[acyl-carrier protein] reductase / trans-2-enoyl-CoA reductase (NAD+): BDL_555. Alternatively: Tetradecanoyl-[acp] + NADP+ <=> trans-Tetradec-2-enoyl-[acp] + NADPH + H+ (R04967, EC 1.3.1.10). Catalysed by enoyl-[acyl-carrier protein] reductase I: fabI, BDL_3957.
(25) Tetradecanoyl-[acp] + Malonyl-[acyl-carrier protein] <=> 3-Oxohexadecanoyl-[acp]. Tetradecanoyl-[acp] + Malonyl-[acyl-carrier protein] <=> 3-Oxohexadecanoyl-[acp] + CO2 + Acyl-carrier protein (R04968, EC 2.3.1.179). Catalysed by 3-oxoacyl-[acyl-carrier-protein] synthase II: fabF.
(26) 3-Oxohexadecanoyl-[acp] <=> (3R)-3-Hydroxypalmitoyl-[acyl-carrier protein]. (3R)-3-Hydroxypalmitoyl-[acyl-carrier protein] + NADP+ <=> 3-Oxohexadecanoyl-[acp] + NADPH + H+ (R04543, EC 1.1.1.100). Catalysed by 3-oxoacyl-[acyl-carrier protein] reductase: BDL_1017, fabG, BDL_3997, BDL_4154, BDL_4546, BDL_862.
(27) (3R)-3-Hydroxypalmitoyl-[acyl-carrier protein] <=> trans-Hexadec-2-enoyl-[acp]. (3R)-3-Hydroxypalmitoyl-[acyl-carrier protein] <=> trans-Hexadec-2-enoyl-[acp] + H2O (R04544, EC 4.2.1.59). Catalysed by 3-hydroxyacyl-[acyl-carrier-protein] dehydratase: fabZ.
(28) trans-Hexadec-2-enoyl-[acp] <=> Hexadecanoyl-[acp]. Hexadecanoyl-[acp] + NAD+ <=> trans-Hexadec-2-enoyl-[acp] + NADH + H+ (R04969, EC 1.3.1.9). Catalysed by enoyl-[acyl-carrier protein] reductase I: fabI, BDL_3957; enoyl-[acyl-carrier protein] reductase / trans-2-enoyl-CoA reductase (NAD+): BDL_555. Alternatively: Hexadecanoyl-[acp] + NADP+ <=> trans-Hexadec-2-enoyl-[acp] + NADPH + H+ (R04970, EC 1.3.1.10). Catalysed by enoyl-[acyl-carrier protein] reductase I: fabI, BDL_3957.

beta-Oxidation (module M00087, complete in this genome):
(1) Palmitoyl-CoA <=> trans-Hexadec-2-enoyl-CoA. Palmitoyl-CoA + FAD <=> trans-Hexadec-2-enoyl-CoA + FADH2 (R01279, EC 1.3.8.7, 1.3.8.8). Catalysed by acyl-CoA dehydrogenase: BDL_1391, BDL_1497, BDL_5260, BDL_5452, BDL_793; long-chain-acyl-CoA dehydrogenase: acadl (BDL_1883).
(2) trans-Hexadec-2-enoyl-CoA <=> (S)-3-Hydroxyhexadecanoyl-CoA. (S)-3-Hydroxyhexadecanoyl-CoA <=> trans-Hexadec-2-enoyl-CoA + H2O (R04738, EC 4.2.1.17). Catalysed by enoyl-CoA hydratase: BDL_2376; 3-hydroxyacyl-CoA dehydrogenase / enoyl-CoA hydratase / 3-hydroxybutyryl-CoA epimerase: BDL_1881.
(3) (S)-3-Hydroxyhexadecanoyl-CoA <=> 3-Oxopalmitoyl-CoA. (S)-3-Hydroxyhexadecanoyl-CoA + NAD+ <=> 3-Oxopalmitoyl-CoA + NADH + H+ (R04737, EC 1.1.1.35). Catalysed by 3-hydroxyacyl-CoA dehydrogenase / enoyl-CoA hydratase / 3-hydroxybutyryl-CoA epimerase: BDL_1881; 3-hydroxyacyl-CoA dehydrogenase: BDL_1355, BDL_1562, BDL_3502.
(4) 3-Oxopalmitoyl-CoA <=> Tetradecanoyl-CoA + Acetyl-CoA. Tetradecanoyl-CoA + Acetyl-CoA <=> CoA + 3-Oxopalmitoyl-CoA (R03991, EC 2.3.1.16). Catalysed by acetyl-CoA acyltransferase: BDL_3504, BDL_1354.
(5) Tetradecanoyl-CoA <=> trans-Tetradec-2-enoyl-CoA. Tetradecanoyl-CoA + FAD <=> trans-Tetradec-2-enoyl-CoA + FADH2 (R03990, EC 1.3.8.7, 1.3.8.8). Catalysed by acyl-CoA dehydrogenase: BDL_1391, BDL_1497, BDL_5260, BDL_5452, BDL_793; long-chain-acyl-CoA dehydrogenase: acadl.
(6) trans-Tetradec-2-enoyl-CoA <=> (S)-3-Hydroxytetradecanoyl-CoA. (S)-3-Hydroxytetradecanoyl-CoA <=> trans-Tetradec-2-enoyl-CoA + H2O (R04740, EC 4.2.1.17). Catalysed by enoyl-CoA hydratase: BDL_2376; 3-hydroxyacyl-CoA dehydrogenase / enoyl-CoA hydratase / 3-hydroxybutyryl-CoA epimerase: BDL_1881.
(7) (S)-3-Hydroxytetradecanoyl-CoA <=> 3-Oxotetradecanoyl-CoA. (S)-3-Hydroxytetradecanoyl-CoA + NAD+ <=> 3-Oxotetradecanoyl-CoA + NADH (R04739, EC 1.1.1.35). Catalysed by 3-hydroxyacyl-CoA dehydrogenase / enoyl-CoA hydratase / 3-hydroxybutyryl-CoA epimerase: BDL_1881; 3-hydroxyacyl-CoA dehydrogenase: BDL_1355, BDL_1562, BDL_3502.
(8) 3-Oxotetradecanoyl-CoA <=> Lauroyl-CoA + Acetyl-CoA. Lauroyl-CoA + Acetyl-CoA <=> CoA + 3-Oxotetradecanoyl-CoA (R03858, EC 2.3.1.16). Catalysed by acetyl-CoA acyltransferase: BDL_3504, BDL_1354.
(9) Lauroyl-CoA <=> 2-trans-Dodecenoyl-CoA. Lauroyl-CoA + FAD <=> 2-trans-Dodecenoyl-CoA + FADH2 (R03857, EC 1.3.8.7, 1.3.8.8). Catalysed by acyl-CoA dehydrogenase: BDL_1391, BDL_1497, BDL_5260, BDL_5452, BDL_793; long-chain-acyl-CoA dehydrogenase: acadl.
(10) 2-trans-Dodecenoyl-CoA <=> (S)-3-Hydroxydodecanoyl-CoA. (S)-3-Hydroxydodecanoyl-CoA <=> 2-trans-Dodecenoyl-CoA + H2O (R04170, EC 4.2.1.17). Catalysed by enoyl-CoA hydratase: BDL_2376; 3-hydroxyacyl-CoA dehydrogenase / enoyl-CoA hydratase / 3-hydroxybutyryl-CoA epimerase: BDL_1881.
(11) (S)-3-Hydroxydodecanoyl-CoA <=> 3-Oxododecanoyl-CoA. (S)-3-Hydroxydodecanoyl-CoA + NAD+ <=> 3-Oxododecanoyl-CoA + NADH + H+ (R04741, EC 1.1.1.35). Catalysed by 3-hydroxyacyl-CoA dehydrogenase / enoyl-CoA hydratase / 3-hydroxybutyryl-CoA epimerase: BDL_1881; 3-hydroxyacyl-CoA dehydrogenase: BDL_1355, BDL_1562, BDL_3502.
(12) 3-Oxododecanoyl-CoA <=> Decanoyl-CoA + Acetyl-CoA. Decanoyl-CoA + Acetyl-CoA <=> CoA + 3-Oxododecanoyl-CoA (R04742, EC 2.3.1.16). Catalysed by acetyl-CoA acyltransferase: BDL_3504, BDL_1354.
(13) Decanoyl-CoA <=> trans-Dec-2-enoyl-CoA. Decanoyl-CoA + FAD <=> trans-Dec-2-enoyl-CoA + FADH2 (R04754, EC 1.3.8.7, 1.3.8.8). Catalysed by acyl-CoA dehydrogenase: BDL_1391, BDL_1497, BDL_5260, BDL_5452, BDL_793; long-chain-acyl-CoA dehydrogenase: acadl.
(14) trans-Dec-2-enoyl-CoA <=> (S)-Hydroxydecanoyl-CoA. (S)-Hydroxydecanoyl-CoA <=> trans-Dec-2-enoyl-CoA + H2O (R04744, EC 4.2.1.17). Catalysed by enoyl-CoA hydratase: BDL_2376; 3-hydroxyacyl-CoA dehydrogenase / enoyl-CoA hydratase / 3-hydroxybutyryl-CoA epimerase: BDL_1881.
(15) (S)-Hydroxydecanoyl-CoA <=> 3-Oxodecanoyl-CoA. (S)-Hydroxydecanoyl-CoA + NAD+ <=> 3-Oxodecanoyl-CoA + NADH + H+ (R04743, EC 1.1.1.35). Catalysed by 3-hydroxyacyl-CoA dehydrogenase: BDL_1355, BDL_1562, BDL_3502.
(16) 3-Oxodecanoyl-CoA <=> Octanoyl-CoA + Acetyl-CoA. Octanoyl-CoA + Acetyl-CoA <=> CoA + 3-Oxodecanoyl-CoA (R03778, EC 2.3.1.16). Catalysed by acetyl-CoA acyltransferase: BDL_3504, BDL_1354.
(17) Octanoyl-CoA <=> trans-Oct-2-enoyl-CoA. Octanoyl-CoA + FAD <=> trans-Oct-2-enoyl-CoA + FADH2 (R03777, EC 1.3.8.7, 1.3.8.8). Catalysed by acyl-CoA dehydrogenase: BDL_1391, BDL_1497, BDL_5260, BDL_5452, BDL_793; long-chain-acyl-CoA dehydrogenase: acadl.
(18) trans-Oct-2-enoyl-CoA <=> (S)-3-Hydroxyoctanoyl-CoA. (S)-3-Hydroxyoctanoyl-CoA <=> trans-Oct-2-enoyl-CoA + H2O (R04746, EC 4.2.1.17). Catalysed by enoyl-CoA hydratase: BDL_2376; 3-hydroxyacyl-CoA dehydrogenase / enoyl-CoA hydratase / 3-hydroxybutyryl-CoA epimerase: BDL_1881.
(19) (S)-3-Hydroxyoctanoyl-CoA <=> 3-Oxooctanoyl-CoA. (S)-3-Hydroxyoctanoyl-CoA + NAD+ <=> 3-Oxooctanoyl-CoA + NADH + H+ (R04745, EC 1.1.1.35). Catalysed by 3-hydroxyacyl-CoA dehydrogenase / enoyl-CoA hydratase / 3-hydroxybutyryl-CoA epimerase: BDL_1881; 3-hydroxyacyl-CoA dehydrogenase: BDL_1355, BDL_1562, BDL_3502.
(20) 3-Oxooctanoyl-CoA <=> Hexanoyl-CoA + Acetyl-CoA. Hexanoyl-CoA + Acetyl-CoA <=> CoA + 3-Oxooctanoyl-CoA (R04747, EC 2.3.1.16). Catalysed by acetyl-CoA acyltransferase: BDL_3504, BDL_1354.
(21) Hexanoyl-CoA <=> trans-Hex-2-enoyl-CoA. Hexanoyl-CoA + FAD <=> trans-Hex-2-enoyl-CoA + FADH2 (R04751, EC 1.3.8.7, 1.3.8.8). Catalysed by acyl-CoA dehydrogenase: BDL_1391, BDL_1497, BDL_5260, BDL_5452, BDL_793; long-chain-acyl-CoA dehydrogenase: acadl.
(22) trans-Hex-2-enoyl-CoA <=> (S)-Hydroxyhexanoyl-CoA. (S)-Hydroxyhexanoyl-CoA <=> trans-Hex-2-enoyl-CoA + H2O (R04749, EC 4.2.1.17). Catalysed by enoyl-CoA hydratase: BDL_2376; 3-hydroxyacyl-CoA dehydrogenase / enoyl-CoA hydratase / 3-hydroxybutyryl-CoA epimerase: BDL_1881.
(23) (S)-Hydroxyhexanoyl-CoA <=> 3-Oxohexanoyl-CoA. (S)-Hydroxyhexanoyl-CoA + NAD+ <=> 3-Oxohexanoyl-CoA + NADH + H+ (R04748, EC 1.1.1.35). Catalysed by 3-hydroxyacyl-CoA dehydrogenase / enoyl-CoA hydratase / 3-hydroxybutyryl-CoA epimerase: BDL_1881; 3-hydroxyacyl-CoA dehydrogenase: BDL_1355, BDL_1562, BDL_3502.
(24) 3-Oxohexanoyl-CoA <=> Butanoyl-CoA + Acetyl-CoA. Acetyl-CoA + Butanoyl-CoA <=> CoA + 3-Oxohexanoyl-CoA (R01177, EC 2.3.1.16, 2.3.1.9). Catalysed by acetyl-CoA C-acetyltransferase: BDL_1611, BDL_1882, BDL_3504, BDL_82, BDL_88; acetyl-CoA acyltransferase: BDL_3504, BDL_1354.
(25) Butanoyl-CoA <=> Crotonoyl-CoA. Butanoyl-CoA + FAD <=> FADH2 + Crotonoyl-CoA (R01175, EC 1.3.8.7). Catalysed by acyl-CoA dehydrogenase: BDL_1391, BDL_1497, BDL_5260, BDL_5452, BDL_793.
(26) Crotonoyl-CoA <=> (S)-3-Hydroxybutanoyl-CoA. (S)-3-Hydroxybutanoyl-CoA <=> Crotonoyl-CoA + H2O (R03026, EC 4.2.1.17). Catalysed by enoyl-CoA hydratase: BDL_2376; 3-hydroxyacyl-CoA dehydrogenase / enoyl-CoA hydratase / 3-hydroxybutyryl-CoA epimerase: BDL_1881.
(27) (S)-3-Hydroxybutanoyl-CoA <=> Acetoacetyl-CoA. (S)-3-Hydroxybutanoyl-CoA + NAD+ <=> Acetoacetyl-CoA + NADH + H+ (R01975, EC 1.1.1.35). Catalysed by 3-hydroxyacyl-CoA dehydrogenase / enoyl-CoA hydratase / 3-hydroxybutyryl-CoA epimerase: BDL_1881; 3-hydroxyacyl-CoA dehydrogenase: BDL_1355, BDL_1562, BDL_3502.
(28) Acetoacetyl-CoA <=> Acetyl-CoA. 2 Acetyl-CoA <=> CoA + Acetoacetyl-CoA (R00238, EC 2.3.1.16, 2.3.1.9). Catalysed by acetyl-CoA C-acetyltransferase: BDL_1611, BDL_1882, BDL_3504, BDL_82, BDL_88; acetyl-CoA acyltransferase: BDL_3504, BDL_1354.

Tetrahydrofolate biosynthesis, GTP => THF (module M00126, complete in this genome):
(1) GTP <=> Formamidopyrimidine nucleoside triphosphate. GTP + H2O <=> Formamidopyrimidine nucleoside triphosphate (R00428, EC 3.5.4.16). Catalysed by GTP cyclohydrolase IA: BDL_4539, BDL_4825, folE (BDL_5872); GTP cyclohydrolase IB: BDL_4890, folE2 (BDL_5160).
(2) Formamidopyrimidine nucleoside triphosphate <=> 2,5-Diaminopyrimidine nucleoside triphosphate. Formamidopyrimidine nucleoside triphosphate + H2O <=> 2,5-Diaminopyrimidine nucleoside triphosphate + Formate (R05046, EC 3.5.4.16). Catalysed by GTP cyclohydrolase IA: BDL_4539, BDL_4825, folE; GTP cyclohydrolase IB: BDL_4890, folE2.
(3) 2,5-Diaminopyrimidine nucleoside triphosphate <=> 2,5-Diamino-6-(5'-triphosphoryl-3',4'-trihydroxy-2'-oxopentyl)-amino-4-oxopyrimidine (R05048, EC 3.5.4.16). Catalysed by GTP cyclohydrolase IA: BDL_4539, BDL_4825, folE; GTP cyclohydrolase IB: BDL_4890, folE2.
(4) 2,5-Diamino-6-(5'-triphosphoryl-3',4'-trihydroxy-2'-oxopentyl)-amino-4-oxopyrimidine <=> 7,8-Dihydroneopterin 3'-triphosphate. 7,8-Dihydroneopterin 3'-triphosphate + H2O <=> 2,5-Diamino-6-(5'-triphosphoryl-3',4'-trihydroxy-2'-oxopentyl)-amino-4-oxopyrimidine (R04639, EC 3.5.4.16). Catalysed by GTP cyclohydrolase IA: BDL_4539, BDL_4825, folE; GTP cyclohydrolase IB: BDL_4890, folE2.
(5) 7,8-Dihydroneopterin 3'-triphosphate <=> Dihydroneopterin phosphate. 7,8-Dihydroneopterin 3'-triphosphate + H2O <=> Dihydroneopterin phosphate + Diphosphate (R04638, EC 3.6.1.67). Catalysed by dihydroneopterin triphosphate diphosphatase: BDL_1359.
(6) Dihydroneopterin phosphate <=> 7,8-Dihydroneopterin. Reaction R04621. No gene is listed for this step.
- Alternative to steps 5-6: 7,8-Dihydroneopterin 3'-triphosphate <=> 7,8-Dihydroneopterin. 7,8-Dihydroneopterin 3'-triphosphate + 3 H2O <=> 7,8-Dihydroneopterin + 3 Orthophosphate (R04620, EC 3.1.3.1). Catalysed by alkaline phosphatase: BDL_1621, BDL_1622.
(7) 7,8-Dihydroneopterin <=> 6-(Hydroxymethyl)-7,8-dihydropterin. 7,8-Dihydroneopterin <=> Glycolaldehyde + 6-(Hydroxymethyl)-7,8-dihydropterin (R03504, EC 4.1.2.25). Catalysed by 7,8-dihydroneopterin aldolase/epimerase/oxygenase: BDL_1669, BDL_4672.
(8) 6-(Hydroxymethyl)-7,8-dihydropterin <=> 6-Hydroxymethyl-7,8-dihydropterin diphosphate. ATP + 6-(Hydroxymethyl)-7,8-dihydropterin <=> AMP + 6-Hydroxymethyl-7,8-dihydropterin diphosphate (R03503, EC 2.7.6.3). Catalysed by 2-amino-4-hydroxy-6-hydroxymethyldihydropteridine diphosphokinase: folK (BDL_2623).
(9) From the product of step 7: 6-(Hydroxymethyl)-7,8-dihydropterin <=> Dihydropteroate. 6-(Hydroxymethyl)-7,8-dihydropterin + 4-Aminobenzoate <=> Dihydropteroate + H2O (R03066, EC 2.5.1.15). Catalysed by dihydropteroate synthase: folP (BDL_659).
(10) From the product of step 8: 6-Hydroxymethyl-7,8-dihydropterin diphosphate <=> Dihydropteroate. 6-Hydroxymethyl-7,8-dihydropterin diphosphate + 4-Aminobenzoate <=> Diphosphate + Dihydropteroate (R03067, EC 2.5.1.15). Catalysed by dihydropteroate synthase: folP.
(11) Dihydropteroate <=> Dihydrofolate. ATP + Dihydropteroate + L-Glutamate <=> ADP + Orthophosphate + Dihydrofolate (R02237, EC 6.3.2.12, 6.3.2.17). Catalysed by dihydrofolate synthase / folylpolyglutamate synthase: folC (BDL_5048).
(12) Dihydrofolate <=> Tetrahydrofolate. Tetrahydrofolate + NAD+ <=> Dihydrofolate + NADH + H+ (R00936, EC 1.5.1.3). Catalysed by dihydrofolate reductase: BDL_2960. Alternatively: Tetrahydrofolate + NADP+ <=> Dihydrofolate + NADPH + H+ (R00939, EC 1.5.1.3). Catalysed by dihydrofolate reductase: BDL_2960.

Citrate cycle (TCA cycle, Krebs cycle) (module M00009, complete in this genome):
(1) Acetyl-CoA + Oxaloacetate <=> Citrate. Citrate + CoA <=> Acetyl-CoA + H2O + Oxaloacetate (R00351, EC 2.3.3.1, 2.3.3.5). Catalysed by citrate synthase: BDL_1136, gltA (BDL_5069); 2-methylcitrate synthase: BDL_6099.
(2) Citrate <=> Isocitrate. Citrate <=> cis-Aconitate + H2O (R01325, EC 4.2.1.3). Catalysed by aconitate hydratase A / 2-methylisocitrate dehydratase: acnA (BDL_5080). Then: Isocitrate <=> cis-Aconitate + H2O (R01900, EC 4.2.1.3). Catalysed by aconitate hydratase A / 2-methylisocitrate dehydratase: acnA. Alternatively: Citrate <=> Isocitrate (R01324, EC 4.2.1.3). Catalysed by aconitate hydratase A / 2-methylisocitrate dehydratase: acnA.
(3) Isocitrate <=> 2-Oxoglutarate. Isocitrate + NADP+ <=> Oxalosuccinate + NADPH + H+ (R01899, EC 1.1.1.42). Catalysed by isocitrate dehydrogenase: icd (BDL_1128). Then: Oxalosuccinate <=> 2-Oxoglutarate + CO2 (R00268, EC 1.1.1.42). Catalysed by isocitrate dehydrogenase: icd. Alternatively: Isocitrate + NADP+ <=> 2-Oxoglutarate + CO2 + NADPH + H+ (R00267, EC 1.1.1.42). Catalysed by isocitrate dehydrogenase: icd.
(4) 2-Oxoglutarate + Enzyme N6-(lipoyl)lysine => [Dihydrolipoyllysine-residue succinyltransferase] S-succinyldihydrolipoyllysine. 2-Oxoglutarate + Thiamin diphosphate <=> 3-Carboxy-1-hydroxypropyl-ThPP + CO2 (R00621, EC 1.2.4.2). Catalysed by 2-oxoglutarate dehydrogenase E1 component: sucA (BDL_442). Then: 3-Carboxy-1-hydroxypropyl-ThPP + Enzyme N6-(lipoyl)lysine <=> [Dihydrolipoyllysine-residue succinyltransferase] S-succinyldihydrolipoyllysine + Thiamin diphosphate (R03316, EC 1.2.4.2). Catalysed by 2-oxoglutarate dehydrogenase E1 component: sucA. Alternatively: 2-Oxoglutarate + Enzyme N6-(lipoyl)lysine <=> [Dihydrolipoyllysine-residue succinyltransferase] S-succinyldihydrolipoyllysine + CO2 (R01700, EC 1.2.4.2). Catalysed by 2-oxoglutarate dehydrogenase E1 component: sucA.
(5) [Dihydrolipoyllysine-residue succinyltransferase] S-succinyldihydrolipoyllysine => Succinyl-CoA + Enzyme N6-(dihydrolipoyl)lysine. Succinyl-CoA + Enzyme N6-(dihydrolipoyl)lysine <=> CoA + [Dihydrolipoyllysine-residue succinyltransferase] S-succinyldihydrolipoyllysine (R02570, EC 2.3.1.61). Catalysed by 2-oxoglutarate dehydrogenase E2 component (dihydrolipoamide succinyltransferase): sucB (BDL_441).
(6) Enzyme N6-(dihydrolipoyl)lysine <=> Enzyme N6-(lipoyl)lysine. Enzyme N6-(dihydrolipoyl)lysine + NAD+ <=> Enzyme N6-(lipoyl)lysine + NADH + H+ (R07618, EC 1.8.1.4). Catalysed by dihydrolipoyl dehydrogenase: lpdA (BDL_3191), lpdA (BDL_440), lpdA (BDL_5745).
(7) Succinyl-CoA <=> Succinate. ATP + Succinate + CoA <=> ADP + Orthophosphate + Succinyl-CoA (R00405, EC 6.2.1.5). Catalysed by succinyl-CoA synthetase alpha subunit: sucD (BDL_1247); succinyl-CoA synthetase beta subunit: sucC (BDL_1248). Alternatively: Succinyl-CoA + Acetate <=> Acetyl-CoA + Succinate (R10343, EC 2.8.3.18). Catalysed by succinyl-CoA:acetate CoA-transferase: BDL_3740.
(8) Succinate <=> Fumarate. Quinone + Succinate <=> Hydroquinone + Fumarate (R02164, EC 1.3.5.1). Catalysed by succinate dehydrogenase flavoprotein subunit: sdhA (BDL_5072); succinate dehydrogenase iron-sulfur subunit: BDL_5071, BDL_5736; succinate dehydrogenase cytochrome b subunit: sdhC (BDL_5074); succinate dehydrogenase membrane anchor subunit: sdhD (BDL_5073).
(9) Fumarate <=> (S)-Malate. (S)-Malate <=> Fumarate + H2O (R01082, EC 4.2.1.2). Catalysed by fumarate hydratase, class I: BDL_3612; fumarate hydratase, class II: fumC (BDL_2969).
(10) (S)-Malate <=> Oxaloacetate. (S)-Malate + NAD+ <=> Oxaloacetate + NADH + H+ (R00342, EC 1.1.1.37). Catalysed by malate dehydrogenase: mdh (BDL_5076).

De novo purine biosynthesis, PRPP + glutamine => IMP (module M00048, complete in this genome):
(1) 5-Phospho-alpha-D-ribose 1-diphosphate + L-Glutamine <=> 5-Phosphoribosylamine. 5-Phosphoribosylamine + Diphosphate + L-Glutamate <=> L-Glutamine + 5-Phospho-alpha-D-ribose 1-diphosphate + H2O (R01072, EC 2.4.2.14). Catalysed by amidophosphoribosyltransferase: purF (BDL_5045).
(2) 5-Phosphoribosylamine <=> 5'-Phosphoribosylglycinamide. ATP + 5-Phosphoribosylamine + Glycine <=> ADP + Orthophosphate + 5'-Phosphoribosylglycinamide (R04144, EC 6.3.4.13). Catalysed by phosphoribosylamine---glycine ligase: purD (BDL_865).
(3) 5'-Phosphoribosylglycinamide <=> 5'-Phosphoribosyl-N-formylglycinamide. 10-Formyltetrahydrofolate + 5'-Phosphoribosylglycinamide <=> Tetrahydrofolate + 5'-Phosphoribosyl-N-formylglycinamide (R04325, EC 2.1.2.2). Catalysed by phosphoribosylglycinamide formyltransferase 1: purN (BDL_1115). Alternatively: Formate + ATP + 5'-Phosphoribosylglycinamide <=> ADP + Orthophosphate + 5'-Phosphoribosyl-N-formylglycinamide (R06974, EC 6.3.1.21). Catalysed by phosphoribosylglycinamide formyltransferase 2: purT (BDL_922).
(4) 5'-Phosphoribosyl-N-formylglycinamide <=> 2-(Formamido)-N1-(5'-phosphoribosyl)acetamidine. ATP + 5'-Phosphoribosyl-N-formylglycinamide + L-Glutamine + H2O <=> ADP + Orthophosphate + 2-(Formamido)-N1-(5'-phosphoribosyl)acetamidine + L-Glutamate (R04463, EC 6.3.5.3). Catalysed by phosphoribosylformylglycinamidine synthase: purL (BDL_3494).
(5) 2-(Formamido)-N1-(5'-phosphoribosyl)acetamidine <=> Aminoimidazole ribotide. ATP + 2-(Formamido)-N1-(5'-phosphoribosyl)acetamidine <=> ADP + Orthophosphate + Aminoimidazole ribotide (R04208, EC 6.3.3.1). Catalysed by phosphoribosylformylglycinamidine cyclo-ligase: purM (BDL_2627).
(6) Aminoimidazole ribotide <=> 5-Carboxyamino-1-(5-phospho-D-ribosyl)imidazole. ATP + Aminoimidazole ribotide + HCO3- <=> ADP + Orthophosphate + 5-Carboxyamino-1-(5-phospho-D-ribosyl)imidazole (R07404, EC 6.3.4.18). Catalysed by 5-(carboxyamino)imidazole ribonucleotide synthase: purK (BDL_1226).
(7) 5-Carboxyamino-1-(5-phospho-D-ribosyl)imidazole <=> 1-(5-Phospho-D-ribosyl)-5-amino-4-imidazolecarboxylate (R07405, EC 5.4.99.18). Catalysed by 5-(carboxyamino)imidazole ribonucleotide mutase: purE (BDL_1227).
(8) 1-(5-Phospho-D-ribosyl)-5-amino-4-imidazolecarboxylate <=> 1-(5'-Phosphoribosyl)-5-amino-4-(N-succinocarboxamide)-imidazole. ATP + 1-(5-Phospho-D-ribosyl)-5-amino-4-imidazolecarboxylate + L-Aspartate <=> ADP + Orthophosphate + 1-(5'-Phosphoribosyl)-5-amino-4-(N-succinocarboxamide)-imidazole (R04591, EC 6.3.2.6). Catalysed by phosphoribosylaminoimidazole-succinocarboxamide synthase: purC (BDL_1228).
(9) 1-(5'-Phosphoribosyl)-5-amino-4-(N-succinocarboxamide)-imidazole <=> 1-(5'-Phosphoribosyl)-5-amino-4-imidazolecarboxamide. 1-(5'-Phosphoribosyl)-5-amino-4-(N-succinocarboxamide)-imidazole <=> Fumarate + 1-(5'-Phosphoribosyl)-5-amino-4-imidazolecarboxamide (R04559, EC 4.3.2.2). Catalysed by adenylosuccinate lyase: purB (BDL_2512).
(10) 1-(5'-Phosphoribosyl)-5-amino-4-imidazolecarboxamide <=> 1-(5'-Phosphoribosyl)-5-formamido-4-imidazolecarboxamide. 10-Formyltetrahydrofolate + 1-(5'-Phosphoribosyl)-5-amino-4-imidazolecarboxamide <=> Tetrahydrofolate + 1-(5'-Phosphoribosyl)-5-formamido-4-imidazolecarboxamide (R04560, EC 2.1.2.3). Catalysed by phosphoribosylaminoimidazolecarboxamide formyltransferase / IMP cyclohydrolase: purH (BDL_2546).
(11) 1-(5'-Phosphoribosyl)-5-formamido-4-imidazolecarboxamide <=> IMP. IMP + H2O <=> 1-(5'-Phosphoribosyl)-5-formamido-4-imidazolecarboxamide (R01127, EC 3.5.4.10). Catalysed by phosphoribosylaminoimidazolecarboxamide formyltransferase / IMP cyclohydrolase: purH.

Pentose phosphate pathway (Pentose phosphate cycle) (module M00004, complete in this genome):
(1) beta-D-Glucose 6-phosphate <=> D-Glucono-1,5-lactone 6-phosphate. beta-D-Glucose 6-phosphate + NADP+ <=> D-Glucono-1,5-lactone 6-phosphate + NADPH + H+ (R02736, EC 1.1.1.363, 1.1.1.49). Catalysed by glucose-6-phosphate 1-dehydrogenase: zwf (BDL_2836). Alternatively: beta-D-Glucose 6-phosphate + NAD+ <=> D-Glucono-1,5-lactone 6-phosphate + NADH + H+ (R10907, EC 1.1.1.363). Catalysed by glucose-6-phosphate 1-dehydrogenase: zwf.
(2) D-Glucono-1,5-lactone 6-phosphate <=> 6-Phospho-D-gluconate. D-Glucono-1,5-lactone 6-phosphate + H2O <=> 6-Phospho-D-gluconate (R02035, EC 3.1.1.31). Catalysed by 6-phosphogluconolactonase: BDL_2835; 6-phosphogluconolactonase: BDL_926.
(3) 6-Phospho-D-gluconate <=> D-Ribulose 5-phosphate. 6-Phospho-D-gluconate + NADP+ <=> D-Ribulose 5-phosphate + CO2 + NADPH + H+ (R01528, EC 1.1.1.44). Catalysed by 6-phosphogluconate dehydrogenase: gnd (BDL_5107). Alternatively: 6-Phospho-D-gluconate + NAD+ <=> D-Ribulose 5-phosphate + CO2 + NADH + H+ (R10221, EC 1.1.1.343). Catalysed by 6-phosphogluconate dehydrogenase: gnd.
